Microbial metabolism in diverse environments - Streptomyces finlayi (part 2 of 2)
KEGG pathway sfiy01120
Organism: Streptomyces finlayi (Prokaryotes > Bacteria > Actinomycetota > Streptomyces)
The steps and any description are KEGG's general ones. This genome's genes are matched to them by orthology.

Further reactions:
4-Aminobutanoate <=> Succinate semialdehyde. 4-Aminobutanoate + 2-Oxoglutarate <=> Succinate semialdehyde + L-Glutamate (R01648, EC 2.6.1.19). Catalysed by 4-aminobutyrate aminotransferase: F0344_04075; 4-aminobutyrate aminotransferase / (S)-3-amino-2-methylpropionate transaminase / 5-aminovalerate transaminase: gabT.
L-Glutamate <=> L-Glutamyl-tRNA(Glu). tRNA(Glu) + L-Glutamate + ATP <=> L-Glutamyl-tRNA(Glu) + Diphosphate + AMP (R05578, EC 6.1.1.17). Catalysed by glutamyl-tRNA synthetase: F0344_09045.
L-Glutamyl-tRNA(Glu) <=> (S)-4-Amino-5-oxopentanoate. L-Glutamyl-tRNA(Glu) + NADPH + H+ <=> (S)-4-Amino-5-oxopentanoate + tRNA(Glu) + NADP+ (R04109, EC 1.2.1.70). Catalysed by glutamyl-tRNA reductase: F0344_20580.
(S)-4-Amino-5-oxopentanoate <=> 5-Aminolevulinate. 5-Aminolevulinate <=> (S)-4-Amino-5-oxopentanoate (R02272, EC 5.4.3.8). Catalysed by glutamate-1-semialdehyde 2,1-aminomutase: hemL (F0344_20740).
5-Aminolevulinate <=> Porphobilinogen. 2 5-Aminolevulinate <=> Porphobilinogen + 2 H2O (R00036, EC 4.2.1.24). Catalysed by porphobilinogen synthase: hemB (F0344_20595).
Porphobilinogen <=> Hydroxymethylbilane. 4 Porphobilinogen + H2O <=> Hydroxymethylbilane + 4 Ammonia (R00084, EC 2.5.1.61). Catalysed by hydroxymethylbilane synthase: hemC (F0344_20585), hemC (F0344_23750).
Hydroxymethylbilane <=> Uroporphyrinogen III. Hydroxymethylbilane <=> Uroporphyrinogen III + H2O (R03165, EC 4.2.1.75). Catalysed by uroporphyrinogen-III synthase: F0344_22615; uroporphyrinogen III methyltransferase / synthase: F0344_20590.
Uroporphyrinogen III <=> Precorrin 2. 2 S-Adenosyl-L-methionine + Uroporphyrinogen III <=> 2 S-Adenosyl-L-homocysteine + Precorrin 2 (R03194, EC 2.1.1.107). Catalysed by uroporphyrin-III C-methyltransferase / precorrin-2 dehydrogenase / sirohydrochlorin ferrochelatase: cobA (F0344_30775); uroporphyrinogen III methyltransferase / synthase: F0344_20590.
Precorrin 2 <=> Sirohydrochlorin. Precorrin 2 + NAD+ <=> Sirohydrochlorin + NADH + H+ (R03947, EC 1.3.1.76). Catalysed by uroporphyrin-III C-methyltransferase / precorrin-2 dehydrogenase / sirohydrochlorin ferrochelatase: cobA.
3-Phospho-D-glycerate <=> 3-Phosphonooxypyruvate. 3-Phospho-D-glycerate + NAD+ <=> 3-Phosphonooxypyruvate + NADH + H+ (R01513, EC 1.1.1.95). Catalysed by D-3-phosphoglycerate dehydrogenase / 2-oxoglutarate reductase: F0344_09245.
D-Fructose 6-phosphate <=> D-Erythrose 4-phosphate. D-Fructose 6-phosphate + Orthophosphate <=> Acetyl phosphate + D-Erythrose 4-phosphate + H2O (R00761, EC 4.1.2.22). Catalysed by xylulose-5-phosphate/fructose-6-phosphate phosphoketolase: F0344_33525.
D-Fructose 6-phosphate <=> D-Fructose 1,6-bisphosphate. Diphosphate + D-Fructose 6-phosphate <=> Orthophosphate + D-Fructose 1,6-bisphosphate (R00764, EC 2.7.1.90). Catalysed by ATP-dependent phosphofructokinase / diphosphate-dependent phosphofructokinase: F0344_09680, F0344_32150.
D-Ribose 5-phosphate <=> 5-Phospho-alpha-D-ribose 1-diphosphate. ATP + D-Ribose 5-phosphate <=> AMP + 5-Phospho-alpha-D-ribose 1-diphosphate (R01049, EC 2.7.6.1). Catalysed by ribose-phosphate pyrophosphokinase: F0344_21745.
Hydrogen sulfide + O-Acetyl-L-serine <=> Acetate + L-Cysteine. O-Acetyl-L-serine + Hydrogen sulfide <=> L-Cysteine + Acetate (R00897, EC 2.5.1.47). Catalysed by cysteine synthase: F0344_31790, F0344_32730.
L-Serine <=> 5,10-Methylenetetrahydromethanopterin. L-Serine + 5,6,7,8-Tetrahydromethanopterin <=> 5,10-Methylenetetrahydromethanopterin + Glycine + H2O (R09099, EC 2.1.2.1). Catalysed by glycine hydroxymethyltransferase: F0344_09455, F0344_09970.
2-Phospho-D-glycerate <=> 3-Phospho-D-glycerate (R01518, EC 5.4.2.11). Catalysed by 2,3-bisphosphoglycerate-dependent phosphoglycerate mutase: F0344_15685; 2,3-bisphosphoglycerate-dependent phosphoglycerate mutase: F0344_16515.
alpha-D-Glucose 6-phosphate <=> beta-D-Fructose 6-phosphate (R02740, EC 5.3.1.9). Catalysed by glucose-6-phosphate isomerase: F0344_28705.
Homogentisate <=> 4-Maleylacetoacetate. Homogentisate + Oxygen <=> 4-Maleylacetoacetate (R02519, EC 1.13.11.5). Catalysed by homogentisate 1,2-dioxygenase: hmgA (F0344_29840).
Maleylpyruvate <=> 3-Fumarylpyruvate (R03868, EC 5.2.1.4). Catalysed by maleylpyruvate isomerase: F0344_28645.
4-Hydroxybenzoate <=> Phenol. 4-Hydroxybenzoate <=> Phenol + CO2 (R01238, EC 4.1.1.61). Catalysed by flavin prenyltransferase: F0344_20810.
S-(Hydroxymethyl)glutathione <=> S-Formylglutathione. S-(Hydroxymethyl)glutathione + NAD+ <=> S-Formylglutathione + NADH + H+ (R06983, EC 1.1.1.284). Catalysed by S-(hydroxymethyl)glutathione dehydrogenase / alcohol dehydrogenase: F0344_26870, F0344_29885.
D-Gluconic acid <=> 6-Phospho-D-gluconate. ATP + D-Gluconic acid <=> ADP + 6-Phospho-D-gluconate (R01737, EC 2.7.1.12). Catalysed by gluconokinase: F0344_30025.
L-Aspartate 4-semialdehyde <=> (2S,4S)-4-Hydroxy-2,3,4,5-tetrahydrodipicolinate. L-Aspartate 4-semialdehyde + Pyruvate <=> (2S,4S)-4-Hydroxy-2,3,4,5-tetrahydrodipicolinate + H2O (R10147, EC 4.3.3.7). Catalysed by 4-hydroxy-tetrahydrodipicolinate synthase: dapA (F0344_08270), F0344_28895.
L-2,4-Diaminobutanoate <=> 1,3-Diaminopropane. L-2,4-Diaminobutanoate <=> 1,3-Diaminopropane + CO2 (R07650, EC 4.1.1.86). Catalysed by L-2,4-diaminobutyrate decarboxylase: F0344_23440, F0344_28390.
Ectoine <=> 5-Hydroxyectoine. Ectoine + 2-Oxoglutarate + Oxygen <=> 5-Hydroxyectoine + Succinate + CO2 (R08050, EC 1.14.11.55). Catalysed by ectoine hydroxylase: thpD (F0344_29035).
3-Hydroxypimeloyl-CoA <=> 3-Oxopimeloyl-CoA. 3-Hydroxypimeloyl-CoA + NAD+ <=> 3-Oxopimeloyl-CoA + NADH + H+ (R05305, EC 1.1.1.35). Catalysed by 3-hydroxyacyl-CoA dehydrogenase / enoyl-CoA hydratase / 3-hydroxybutyryl-CoA epimerase: F0344_02845.
3-Oxopimeloyl-CoA <=> Glutaryl-CoA. 3-Oxopimeloyl-CoA + CoA <=> Glutaryl-CoA + Acetyl-CoA (R05586, EC 2.3.1.16). Catalysed by acetyl-CoA acyltransferase: F0344_26620, F0344_28320, F0344_05550, F0344_26840.
Xanthine <=> Urate. Xanthine + NAD+ + H2O <=> Urate + NADH + H+ (R02103, EC 1.17.1.4). Catalysed by xanthine dehydrogenase small subunit: F0344_32005; xanthine dehydrogenase large subunit: xdhB (F0344_32000).
Urate <=> 5-Hydroxyisourate. Urate + Oxygen + H2O <=> 5-Hydroxyisourate + Hydrogen peroxide (R02106, EC 1.7.3.3). Catalysed by urate oxidase: pucL (F0344_04425).
5-Hydroxyisourate <=> 5-Hydroxy-2-oxo-4-ureido-2,5-dihydro-1H-imidazole-5-carboxylate. 5-Hydroxyisourate + H2O <=> 5-Hydroxy-2-oxo-4-ureido-2,5-dihydro-1H-imidazole-5-carboxylate (R06601, EC 3.5.2.17). Catalysed by 5-hydroxyisourate hydrolase: uraH (F0344_04430).
5-Hydroxy-2-oxo-4-ureido-2,5-dihydro-1H-imidazole-5-carboxylate <=> (S)-Allantoin. 5-Hydroxy-2-oxo-4-ureido-2,5-dihydro-1H-imidazole-5-carboxylate <=> (S)-Allantoin + CO2 (R06604, EC 4.1.1.97). Catalysed by 2-oxo-4-hydroxy-4-carboxy-5-ureidoimidazoline decarboxylase: uraD (F0344_04435), F0344_13195.
(S)-Allantoin <=> Allantoate. (S)-Allantoin + H2O <=> Allantoate (R02425, EC 3.5.2.5). Catalysed by allantoinase: allB (F0344_04360).
Allantoate <=> (S)-Ureidoglycolate + Urea. Allantoate + H2O <=> (S)-Ureidoglycolate + Urea (R02422, EC 3.5.3.4). Catalysed by allantoicase: alc (F0344_04355).
Urea <=> HCO3- + Ammonia. Urea + 2 H2O <=> HCO3- + 2 Ammonia (R13420, EC 3.5.1.5). Catalysed by urease subunit alpha: F0344_09185, F0344_32115; urease subunit beta: F0344_32110; urease subunit gamma: F0344_32105; urease subunit gamma/beta: ureA (F0344_09190).
Ammonia <=> L-Glutamine. ATP + L-Glutamate + Ammonia <=> ADP + Orthophosphate + L-Glutamine (R00253, EC 6.3.1.2). Catalysed by glutamine synthetase: F0344_19700, glnA (F0344_27165), F0344_27360, glnA (F0344_27435), F0344_30420.
1,3,7-Trimethyluric acid <=> 3,6,8-Trimethylallantoin. 1,3,7-Trimethyluric acid + Oxygen + 2 H2O <=> 3,6,8-Trimethylallantoin + CO2 + Hydrogen peroxide (R07981, EC 1.7.3.3). Catalysed by urate oxidase: pucL.
Acrylic acid <=> Propenoyl-CoA. Acetyl-CoA + Acrylic acid <=> Acetate + Propenoyl-CoA (R05509, EC 2.8.3.12). Catalysed by glutaconate CoA-transferase, subunit A: F0344_04975; glutaconate CoA-transferase, subunit B: F0344_04980.
Acrylic acid <=> Acrylamide. Acrylic acid + Ammonia <=> Acrylamide + H2O (R05551, EC 3.5.1.4). Catalysed by amidase: F0344_04050, F0344_07605, F0344_24360.
O-Succinyl-L-homoserine + Hydrogen sulfide <=> L-Homocysteine + Succinate (R01288, EC 2.5.1.48). Catalysed by cystathionine gamma-synthase: F0344_12695.
Anthranilate <=> Anthraniloyl-CoA. ATP + Anthranilate + CoA <=> AMP + Diphosphate + Anthraniloyl-CoA (R00982, EC 6.2.1.32). Catalysed by 2-aminobenzoate-CoA ligase: F0344_06145.
Anthraniloyl-CoA <=> 2-Amino-5-oxocyclohex-1-enecarbonyl-CoA. Anthraniloyl-CoA + Oxygen + 2 NADH + 2 H+ <=> 2-Amino-5-oxocyclohex-1-enecarbonyl-CoA + H2O + 2 NAD+ (R03998, EC 1.14.13.40). Catalysed by anthraniloyl-CoA monooxygenase: F0344_06160.
Anthraniloyl-CoA <=> 2-Amino-5-oxocyclohex-1-enecarbonyl-CoA. Anthraniloyl-CoA + Oxygen + 2 NADPH + 2 H+ <=> 2-Amino-5-oxocyclohex-1-enecarbonyl-CoA + H2O + 2 NADP+ (R03999, EC 1.14.13.40). Catalysed by anthraniloyl-CoA monooxygenase: F0344_06160.
Thiosulfate <=> Sulfite. Thiosulfate + Cyanide ion <=> Sulfite + Thiocyanate (R01931, EC 2.8.1.1). Catalysed by thiosulfate/3-mercaptopyruvate sulfurtransferase: F0344_06910, F0344_15875, F0344_20075.
Carbamoyl phosphate <=> Ammonia + CO2. ATP + Ammonia + HCO3- <=> ADP + Carbamoyl phosphate + H2O (R00150, EC 2.7.2.2). Catalysed by carbamate kinase: arcC (F0344_01000).
D-Glucose 1-phosphate <=> UDP-glucose. UTP + D-Glucose 1-phosphate <=> Diphosphate + UDP-glucose (R00289, EC 2.7.7.9). Catalysed by UTP--glucose-1-phosphate uridylyltransferase: galU (F0344_21405).
UDP-glucose <=> UDP-glucuronate. UDP-glucose + H2O + 2 NAD+ <=> UDP-glucuronate + 2 NADH + 2 H+ (R00286, EC 1.1.1.22). Catalysed by UDPglucose 6-dehydrogenase: F0344_01810, F0344_18775, F0344_22095.
O-Phospho-L-serine <=> L-Serine. O-Phospho-L-serine + H2O <=> L-Serine + Orthophosphate (R00582, EC 3.1.3.3). Catalysed by phosphoserine phosphatase: serB (F0344_29340).
(R)-Lactate <=> Pyruvate. (R)-Lactate + NAD+ <=> Pyruvate + NADH + H+ (R00704, EC 1.1.1.28). Catalysed by D-lactate dehydrogenase: F0344_27770.
Ethanol <=> Acetaldehyde. Ethanol + NADP+ <=> Acetaldehyde + NADPH + H+ (R00746, EC 1.1.1.2). Catalysed by alcohol dehydrogenase (NADP+): F0344_00390.
Ethanol <=> Acetaldehyde. Ethanol + NAD+ <=> Acetaldehyde + NADH + H+ (R00754, EC 1.1.1.1). Catalysed by S-(hydroxymethyl)glutathione dehydrogenase / alcohol dehydrogenase: F0344_26870, F0344_29885; alcohol dehydrogenase, propanol-preferring: adhP (F0344_06430).
D-Fructose 1-phosphate <=> Glycerone phosphate. D-Fructose 1-phosphate <=> Glycerone phosphate + D-Glyceraldehyde (R02568, EC 4.1.2.13). Catalysed by fructose-bisphosphate aldolase, class II: F0344_02385, fbaA.
alpha-D-Glucose <=> beta-D-Glucose (R01602, EC 5.1.3.3). Catalysed by aldose 1-epimerase: F0344_18915, F0344_26225.
beta-D-Glucose <=> beta-D-Glucose 6-phosphate. ATP + beta-D-Glucose <=> ADP + beta-D-Glucose 6-phosphate (R01600, EC 2.7.1.2). Catalysed by glucokinase: F0344_04290, F0344_15375, F0344_27735, F0344_32660.
beta-D-Glucose <=> beta-D-Glucose 6-phosphate. Polyphosphate + beta-D-Glucose <=> Polyphosphate + beta-D-Glucose 6-phosphate (R02187, EC 2.7.1.63). Catalysed by polyphosphate glucokinase: F0344_11760.
alpha-D-Glucose <=> alpha-D-Glucose 6-phosphate. ATP + alpha-D-Glucose <=> ADP + alpha-D-Glucose 6-phosphate (R01786, EC 2.7.1.2). Catalysed by glucokinase: F0344_04290, F0344_15375, F0344_27735, F0344_32660.
alpha-D-Glucose <=> alpha-D-Glucose 6-phosphate. Polyphosphate + alpha-D-Glucose <=> Polyphosphate + alpha-D-Glucose 6-phosphate (R02189, EC 2.7.1.63). Catalysed by polyphosphate glucokinase: F0344_11760.
D-Glucose 1-phosphate <=> alpha-D-Glucose 6-phosphate (R00959, EC 5.4.2.2). Catalysed by phosphoglucomutase: F0344_33445.
Butanal <=> Butanoyl-CoA. Butanal + CoA + NAD+ <=> Butanoyl-CoA + NADH + H+ (R01172, EC 1.2.1.10). Catalysed by acetaldehyde dehydrogenase: F0344_13460.
Butanoyl-CoA <=> Crotonoyl-CoA. Butanoyl-CoA + NADP+ <=> Crotonoyl-CoA + NADPH + H+ (R09738, EC 1.3.1.86). Catalysed by crotonyl-CoA reductase: ccrA (F0344_03860).
myo-Inositol <=> 2,4,6/3,5-Pentahydroxycyclohexanone. myo-Inositol + NAD+ <=> 2,4,6/3,5-Pentahydroxycyclohexanone + NADH + H+ (R01183, EC 1.1.1.18). Catalysed by myo-inositol 2-dehydrogenase / D-chiro-inositol 1-dehydrogenase: F0344_04320.
2,4,6/3,5-Pentahydroxycyclohexanone <=> 3D-3,5/4-Trihydroxycyclohexane-1,2-dione. 2,4,6/3,5-Pentahydroxycyclohexanone <=> 3D-3,5/4-Trihydroxycyclohexane-1,2-dione + H2O (R02782, EC 4.2.1.44). Catalysed by inosose dehydratase: F0344_23695.
3D-3,5/4-Trihydroxycyclohexane-1,2-dione <=> 5-Deoxy-D-glucuronate. 3D-3,5/4-Trihydroxycyclohexane-1,2-dione + H2O <=> 5-Deoxy-D-glucuronate (R08603, EC 3.7.1.22). Catalysed by 3D-(3,5/4)-trihydroxycyclohexane-1,2-dione acylhydrolase (decyclizing): iolD (F0344_23715).
5-Deoxy-D-glucuronate <=> 2-Deoxy-5-keto-D-gluconic acid (R08503, EC 5.3.1.30). Catalysed by 5-deoxy-glucuronate isomerase: iolB (F0344_23710).
2-Deoxy-5-keto-D-gluconic acid <=> 2-Deoxy-5-keto-D-gluconic acid 6-phosphate. 2-Deoxy-5-keto-D-gluconic acid + ATP <=> 2-Deoxy-5-keto-D-gluconic acid 6-phosphate + ADP (R05661, EC 2.7.1.92). Catalysed by 5-dehydro-2-deoxygluconokinase: iolC (F0344_23700).
Benzoyl phosphate <=> Benzoate. Benzoyl phosphate + H2O <=> Benzoate + Orthophosphate (R01421, EC 3.6.1.7). Catalysed by acylphosphatase: F0344_08855.
Cholesterol <=> Cholest-4-en-3-one. Cholesterol + Oxygen <=> Cholest-4-en-3-one + Hydrogen peroxide (R01459, EC 1.1.3.6). Catalysed by cholesterol oxidase: F0344_13570, F0344_32425.
Cholest-4-en-3-one <=> Delta4-Dafachronic acid. Cholest-4-en-3-one + 6 Reduced ferredoxin + 6 H+ + 3 Oxygen <=> Delta4-Dafachronic acid + 6 Oxidized ferredoxin + 4 H2O (R11357, EC 1.14.15.29). Catalysed by cholest-4-en-3-one 26-monooxygenase: F0344_26615.
Delta4-Dafachronic acid <=> (25S)-3-Oxocholest-4-en-26-oyl-CoA. ATP + Delta4-Dafachronic acid + CoA <=> AMP + Diphosphate + (25S)-3-Oxocholest-4-en-26-oyl-CoA (R10770, EC 6.2.1.42). Catalysed by 3-oxocholest-4-en-26-oate---CoA ligase: F0344_07375, F0344_33655.
(25S)-3-Oxocholest-4-en-26-oyl-CoA <=> 3-Oxocholest-4,24-dien-26-oyl-CoA. (25S)-3-Oxocholest-4-en-26-oyl-CoA + Acceptor <=> 3-Oxocholest-4,24-dien-26-oyl-CoA + Reduced acceptor (R13463, EC 1.3.99.-). Catalysed by 3-oxocholest-4-en-26-oyl-CoA dehydrogenase alpha subunit: F0344_17155, F0344_33565; 3-oxocholest-4-en-26-oyl-CoA dehydrogenase beta subunit: F0344_17145, F0344_18075.
(25R)-3-Oxocholest-4-en-26-oate <=> (25R)-3-Oxocholest-4-en-26-oyl-CoA. (25R)-3-Oxocholest-4-en-26-oate + ATP + CoA <=> (25R)-3-Oxocholest-4-en-26-oyl-CoA + AMP + Diphosphate (R13461, EC 6.2.1.42). Catalysed by 3-oxocholest-4-en-26-oate---CoA ligase: F0344_07375, F0344_33655.
Pyridoxine <=> Pyridoxal. Pyridoxine + NADP+ <=> Pyridoxal + NADPH + H+ (R01708, EC 1.1.1.65). Catalysed by pyridoxine 4-dehydrogenase: F0344_05770, F0344_16050.
Pyridoxamine <=> Pyridoxal. Pyridoxamine + H2O + Oxygen <=> Pyridoxal + Ammonia + Hydrogen peroxide (R01710, EC 1.4.3.5). Catalysed by pyridoxamine 5'-phosphate oxidase: F0344_14565, pdxH (F0344_14815).
Pyridoxine <=> Pyridoxal. Pyridoxine + Oxygen <=> Pyridoxal + Hydrogen peroxide (R01711, EC 1.4.3.5). Catalysed by pyridoxamine 5'-phosphate oxidase: F0344_14565, pdxH.
L-Homoserine <=> O-Phospho-L-homoserine. ATP + L-Homoserine <=> ADP + O-Phospho-L-homoserine (R01771, EC 2.7.1.39). Catalysed by homoserine kinase: F0344_10010.
O-Phospho-L-homoserine <=> L-Threonine. O-Phospho-L-homoserine + H2O <=> L-Threonine + Orthophosphate (R01466, EC 4.2.3.1). Catalysed by threonine synthase: F0344_10015, F0344_11615, F0344_15325.
L-Threonine <=> Glycine. L-Threonine <=> Glycine + Acetaldehyde (R00751, EC 4.1.2.48). Catalysed by threonine aldolase: F0344_32620.
L-Homoserine <=> L-Aspartate 4-semialdehyde. L-Homoserine + NAD+ <=> L-Aspartate 4-semialdehyde + NADH + H+ (R01773, EC 1.1.1.3). Catalysed by homoserine dehydrogenase: F0344_10020.
L-Homoserine <=> L-Aspartate 4-semialdehyde. L-Homoserine + NADP+ <=> L-Aspartate 4-semialdehyde + NADPH + H+ (R01775, EC 1.1.1.3). Catalysed by homoserine dehydrogenase: F0344_10020.
3-[(3aS,4S,7aS)-7a-Methyl-1,5-dioxo-octahydro-1H-inden-4-yl]propanoate <=> 3-[(3aS,4S,7aS)-7a-Methyl-1,5-dioxo-octahydro-1H-inden-4-yl]propanoyl-CoA. ATP + 3-[(3aS,4S,7aS)-7a-Methyl-1,5-dioxo-octahydro-1H-inden-4-yl]propanoate + CoA <=> AMP + Diphosphate + 3-[(3aS,4S,7aS)-7a-Methyl-1,5-dioxo-octahydro-1H-inden-4-yl]propanoyl-CoA (R10769, EC 6.2.1.41). Catalysed by HIP---CoA ligase: F0344_14505.
3-[(3aS,4S,7aS)-7a-Methyl-1,5-dioxo-octahydro-1H-inden-4-yl]propanoyl-CoA <=> 3-[(3aS,4S,5R,7aS)-5-Hydroxy-7a-methyl-1-oxooctahydro-1H-inden-4-yl]propanoyl-CoA (R13475, EC 1.1.-.-). Catalysed by hydroxylacyl dehydrogenase: F0344_28310.
Pectate <=> 4-(4-Deoxy-alpha-D-gluc-4-enuronosyl)-D-galacturonate. Pectate <=> 4-(4-Deoxy-alpha-D-gluc-4-enuronosyl)-D-galacturonate + Pectate (R02361, EC 4.2.2.2). Catalysed by pectate lyase: F0344_01670, F0344_28950.
N-Succinyl-LL-2,6-diaminoheptanedioate <=> LL-2,6-Diaminoheptanedioate. N-Succinyl-LL-2,6-diaminoheptanedioate + H2O <=> Succinate + LL-2,6-Diaminoheptanedioate (R02734, EC 3.5.1.18). Catalysed by succinyl-diaminopimelate desuccinylase: F0344_11340.
LL-2,6-Diaminoheptanedioate <=> meso-2,6-Diaminoheptanedioate (R02735, EC 5.1.1.7). Catalysed by diaminopimelate epimerase: F0344_07180.
meso-2,6-Diaminoheptanedioate <=> L-Lysine. meso-2,6-Diaminoheptanedioate <=> L-Lysine + CO2 (R00451, EC 4.1.1.20). Catalysed by diaminopimelate decarboxylase: F0344_02305, lysA (F0344_10025).
L-Fuculose 1-phosphate <=> (S)-Lactaldehyde + Glycerone phosphate. L-Fuculose 1-phosphate <=> Glycerone phosphate + (S)-Lactaldehyde (R02262, EC 4.1.2.17). Catalysed by L-fuculose-phosphate aldolase: F0344_29115.
D-Fructose <=> D-Fructose 1-phosphate. Protein N(pi)-phospho-L-histidine + D-Fructose <=> Protein histidine + D-Fructose 1-phosphate (R03232, EC 2.7.1.202). Catalysed by fructose PTS system EIIBC or EIIC component: F0344_33840.
2-Carboxy-2,5-dihydro-5-oxofuran-2-acetate <=> 2-Oxo-2,3-dihydrofuran-5-acetate. 2-Carboxy-2,5-dihydro-5-oxofuran-2-acetate <=> 2-Oxo-2,3-dihydrofuran-5-acetate + CO2 (R03470, EC 4.1.1.44). Catalysed by 3-oxoadipate enol-lactonase / 4-carboxymuconolactone decarboxylase: F0344_04205.
D-Allose 6-phosphate <=> D-Allulose 6-phosphate (R09030, EC 5.3.1.6). Catalysed by ribose 5-phosphate isomerase B: F0344_24820.
3-Hydroxy-3-(4-methylpent-3-en-1-yl)glutaryl-CoA <=> 7-Methyl-3-oxo-6-octenoyl-CoA. 3-Hydroxy-3-(4-methylpent-3-en-1-yl)glutaryl-CoA <=> 7-Methyl-3-oxo-6-octenoyl-CoA + Acetate (R08090, EC 4.1.3.4). Catalysed by hydroxymethylglutaryl-CoA lyase: F0344_23465.
7-Methyl-3-oxo-6-octenoyl-CoA <=> 5-Methylhex-4-enoyl-CoA + Acetyl-CoA. 7-Methyl-3-oxo-6-octenoyl-CoA + CoA <=> 5-Methylhex-4-enoyl-CoA + Acetyl-CoA (R08091, EC 2.3.1.16). Catalysed by acetyl-CoA acyltransferase: F0344_26620, F0344_28320, F0344_05550, F0344_26840.
(2E)-5-Methylhexa-2,4-dienoyl-CoA <=> 3-Hydroxy-5-methylhex-4-enoyl-CoA. (2E)-5-Methylhexa-2,4-dienoyl-CoA + H2O <=> 3-Hydroxy-5-methylhex-4-enoyl-CoA (R08093, EC 4.2.1.17). Catalysed by enoyl-CoA hydratase: F0344_09545, F0344_11625; 3-hydroxyacyl-CoA dehydrogenase / enoyl-CoA hydratase / 3-hydroxybutyryl-CoA epimerase: F0344_02845.
3-Hydroxy-5-methylhex-4-enoyl-CoA <=> 5-Methyl-3-oxo-4-hexenoyl-CoA. 3-Hydroxy-5-methylhex-4-enoyl-CoA + NAD+ <=> 5-Methyl-3-oxo-4-hexenoyl-CoA + NADH + H+ (R08094, EC 1.1.1.35). Catalysed by 3-hydroxyacyl-CoA dehydrogenase / enoyl-CoA hydratase / 3-hydroxybutyryl-CoA epimerase: F0344_02845.
5-Methyl-3-oxo-4-hexenoyl-CoA <=> 3-Methylcrotonyl-CoA. 5-Methyl-3-oxo-4-hexenoyl-CoA + CoA <=> 3-Methylcrotonyl-CoA + Acetyl-CoA (R08095, EC 2.3.1.16). Catalysed by acetyl-CoA acyltransferase: F0344_26620, F0344_28320, F0344_05550, F0344_26840.
O-Phospho-L-serine <=> 3-Phosphonooxypyruvate. O-Phospho-L-serine + 2-Oxoglutarate <=> 3-Phosphonooxypyruvate + L-Glutamate (R04173, EC 2.6.1.52). Catalysed by phosphoserine aminotransferase: serC (F0344_14930).
2,3,4,5-Tetrahydrodipicolinate <=> (2S,4S)-4-Hydroxy-2,3,4,5-tetrahydrodipicolinate. 2,3,4,5-Tetrahydrodipicolinate + NAD+ + H2O <=> (2S,4S)-4-Hydroxy-2,3,4,5-tetrahydrodipicolinate + NADH + H+ (R04198, EC 1.17.1.8). Catalysed by 4-hydroxy-tetrahydrodipicolinate reductase: F0344_08295.
2,3,4,5-Tetrahydrodipicolinate <=> (2S,4S)-4-Hydroxy-2,3,4,5-tetrahydrodipicolinate. 2,3,4,5-Tetrahydrodipicolinate + NADP+ + H2O <=> (2S,4S)-4-Hydroxy-2,3,4,5-tetrahydrodipicolinate + NADPH + H+ (R04199, EC 1.17.1.8). Catalysed by 4-hydroxy-tetrahydrodipicolinate reductase: F0344_08295.
2,3,4,5-Tetrahydrodipicolinate <=> N-Succinyl-2-L-amino-6-oxoheptanedioate. Succinyl-CoA + 2,3,4,5-Tetrahydrodipicolinate + H2O <=> CoA + N-Succinyl-2-L-amino-6-oxoheptanedioate (R04365, EC 2.3.1.117). Catalysed by 2,3,4,5-tetrahydropyridine-2,6-dicarboxylate N-succinyltransferase: dapD (F0344_28830).
N-Succinyl-LL-2,6-diaminoheptanedioate <=> N-Succinyl-2-L-amino-6-oxoheptanedioate. N-Succinyl-LL-2,6-diaminoheptanedioate + 2-Oxoglutarate <=> N-Succinyl-2-L-amino-6-oxoheptanedioate + L-Glutamate (R04475, EC 2.6.1.17). Catalysed by acetylornithine/N-succinyldiaminopimelate aminotransferase: F0344_30660; N-succinyldiaminopimelate aminotransferase: F0344_18895.
1,2-Dichloroethane <=> 2-Chloroethanol. 1,2-Dichloroethane + H2O <=> 2-Chloroethanol + Hydrochloric acid (R05284, EC 3.8.1.5). Catalysed by haloalkane dehalogenase: F0344_01215.
Chloroacetaldehyde <=> Chloroacetic acid. Chloroacetaldehyde + NAD+ + H2O <=> Chloroacetic acid + NADH + H+ (R05286, EC 1.2.1.3). Catalysed by aldehyde dehydrogenase (NAD+): F0344_12870, F0344_20130, F0344_26720, F0344_29880, F0344_31245.
trans-1,3-Dichloropropene <=> trans-3-Chloro-2-propene-1-ol. trans-1,3-Dichloropropene + H2O <=> trans-3-Chloro-2-propene-1-ol + Hydrochloric acid (R05367, EC 3.8.1.5). Catalysed by haloalkane dehalogenase: F0344_01215.
trans-3-Chloro-2-propene-1-ol <=> trans-3-Chloroallyl aldehyde. trans-3-Chloro-2-propene-1-ol + NAD+ <=> trans-3-Chloroallyl aldehyde + NADH + H+ (R05233, EC 1.1.1.1). Catalysed by S-(hydroxymethyl)glutathione dehydrogenase / alcohol dehydrogenase: F0344_26870, F0344_29885; alcohol dehydrogenase, propanol-preferring: adhP.
trans-3-Chloroallyl aldehyde <=> trans-3-Chloroacrylic acid. trans-3-Chloroallyl aldehyde + H2O <=> trans-3-Chloroacrylic acid + 2 H+ (R05237, EC 1.2.1.3). Catalysed by aldehyde dehydrogenase (NAD+): F0344_12870, F0344_20130, F0344_26720, F0344_29880, F0344_31245.
cis-1,3-Dichloropropene <=> cis-3-Chloro-2-propene-1-ol. cis-1,3-Dichloropropene + H2O <=> cis-3-Chloro-2-propene-1-ol + Hydrochloric acid (R05368, EC 3.8.1.5). Catalysed by haloalkane dehalogenase: F0344_01215.
cis-3-Chloro-2-propene-1-ol <=> cis-3-Chloroallyl aldehyde. cis-3-Chloro-2-propene-1-ol + NAD+ <=> cis-3-Chloroallyl aldehyde + NADH + H+ (R05234, EC 1.1.1.1). Catalysed by S-(hydroxymethyl)glutathione dehydrogenase / alcohol dehydrogenase: F0344_26870, F0344_29885; alcohol dehydrogenase, propanol-preferring: adhP.
cis-3-Chloroallyl aldehyde <=> cis-3-Chloroacrylic acid. cis-3-Chloroallyl aldehyde + H2O <=> cis-3-Chloroacrylic acid + 2 H+ (R05238, EC 1.2.1.3). Catalysed by aldehyde dehydrogenase (NAD+): F0344_12870, F0344_20130, F0344_26720, F0344_29880, F0344_31245.
1,3,4,6-Tetrachloro-1,4-cyclohexadiene <=> 2,4,5-Trichloro-2,5-cyclohexadiene-1-ol. 1,3,4,6-Tetrachloro-1,4-cyclohexadiene + H2O <=> 2,4,5-Trichloro-2,5-cyclohexadiene-1-ol + Hydrochloric acid (R05369, EC 3.8.1.5). Catalysed by haloalkane dehalogenase: F0344_01215.
2,4,5-Trichloro-2,5-cyclohexadiene-1-ol <=> 2,5-Dichloro-2,5-cyclohexadiene-1,4-diol. 2,4,5-Trichloro-2,5-cyclohexadiene-1-ol + H2O <=> 2,5-Dichloro-2,5-cyclohexadiene-1,4-diol + Hydrochloric acid (R05370, EC 3.8.1.5). Catalysed by haloalkane dehalogenase: F0344_01215.
Benzoylacetyl-CoA <=> Benzoyl-CoA. Benzoylacetyl-CoA + CoA <=> Benzoyl-CoA + Acetyl-CoA (R05506, EC 2.3.1.16). Catalysed by acetyl-CoA acyltransferase: F0344_26620, F0344_28320, F0344_05550, F0344_26840.
Phenylpropanoate <=> cis-3-(Carboxy-ethyl)-3,5-cyclo-hexadiene-1,2-diol. Phenylpropanoate + Oxygen + NADH + H+ <=> cis-3-(Carboxy-ethyl)-3,5-cyclo-hexadiene-1,2-diol + NAD+ (R06782, EC 1.14.12.19). Catalysed by 3-phenylpropionate/trans-cinnamate dioxygenase ferredoxin reductase component: F0344_25550, F0344_27835; 3-phenylpropionate/trans-cinnamate dioxygenase ferredoxin component: F0344_28800.
1-Hydroxymethylnaphthalene <=> 1-Naphthaldehyde. 1-Hydroxymethylnaphthalene + NAD+ <=> 1-Naphthaldehyde + NADH + H+ (R06917, EC 1.1.1.1). Catalysed by S-(hydroxymethyl)glutathione dehydrogenase / alcohol dehydrogenase: F0344_26870, F0344_29885; alcohol dehydrogenase, propanol-preferring: adhP.
(2-Naphthyl)methanol <=> 2-Naphthaldehyde. (2-Naphthyl)methanol + NAD+ <=> 2-Naphthaldehyde + NADH + H+ (R06927, EC 1.1.1.1). Catalysed by S-(hydroxymethyl)glutathione dehydrogenase / alcohol dehydrogenase: F0344_26870, F0344_29885; alcohol dehydrogenase, propanol-preferring: adhP.
2-Phenylacetamide <=> Phenylacetic acid. 2-Phenylacetamide + H2O <=> Phenylacetic acid + Ammonia (R02540, EC 3.5.1.4). Catalysed by amidase: F0344_04050, F0344_07605, F0344_24360.
beta-1,2,3,4,5,6-Hexachlorocyclohexane <=> beta-2,3,4,5,6-Pentachlorocyclohexanol. beta-1,2,3,4,5,6-Hexachlorocyclohexane + H2O <=> beta-2,3,4,5,6-Pentachlorocyclohexanol + Hydrochloric acid (R07669, EC 3.8.1.5). Catalysed by haloalkane dehalogenase: F0344_01215.
beta-2,3,4,5,6-Pentachlorocyclohexanol <=> beta-2,3,5,6-Tetrachloro-1,4-cyclohexanediol. beta-2,3,4,5,6-Pentachlorocyclohexanol + H2O <=> beta-2,3,5,6-Tetrachloro-1,4-cyclohexanediol + Hydrochloric acid (R07670, EC 3.8.1.5). Catalysed by haloalkane dehalogenase: F0344_01215.
Benzamide <=> Benzoate. Benzamide + H2O <=> Benzoate + Ammonia (R05590, EC 3.5.1.4). Catalysed by amidase: F0344_04050, F0344_07605, F0344_24360.
L-Fucose <=> L-Fucono-1,5-lactone. L-Fucose + NAD+ <=> L-Fucono-1,5-lactone + NADH + H+ (R08926, EC 1.1.1.122). Catalysed by D-threo-aldose 1-dehydrogenase: F0344_02200.
L-Fucono-1,5-lactone <=> L-Fuconate. L-Fucono-1,5-lactone + H2O <=> L-Fuconate (R10689, EC 3.1.1.120). Catalysed by L-fucono-1,5-lactonase: F0344_02190.
L-Fuconate <=> 2-Dehydro-3-deoxy-L-fuconate. L-Fuconate <=> 2-Dehydro-3-deoxy-L-fuconate + H2O (R03688, EC 4.2.1.68). Catalysed by L-fuconate dehydratase: F0344_30160.
1D-chiro-Inositol <=> 1-Keto-D-chiro-inositol. 1D-chiro-Inositol + NAD+ <=> 1-Keto-D-chiro-inositol + NADH + H+ (R09951, EC 1.1.1.369). Catalysed by myo-inositol 2-dehydrogenase / D-chiro-inositol 1-dehydrogenase: F0344_04320.
Methanesulfonic acid <=> Sulfite. Methanesulfonic acid + Reduced FMN + Oxygen <=> FMN + Sulfite + H2O + Formaldehyde (R10206, EC 1.14.14.34, 1.14.14.5). Catalysed by FMN reductase: F0344_18395.
2-Aminoethylphosphonate <=> Phosphonoacetaldehyde. 2-Aminoethylphosphonate + Oxygen + H2O <=> Phosphonoacetaldehyde + Ammonia + Hydrogen peroxide (R13389, EC 1.5.3.27). Catalysed by 2-(methylaminoethyl)phosphonate oxidase: F0344_23150.
3,24-Dioxocholest-4-en-26-oyl-CoA <=> 3-Oxochol-4-en-24-oyl-CoA. 3,24-Dioxocholest-4-en-26-oyl-CoA + CoA <=> 3-Oxochol-4-en-24-oyl-CoA + Propanoyl-CoA (R13467, EC 2.3.1.16). Catalysed by acetyl-CoA acyltransferase: F0344_26620, F0344_28320, F0344_05550, F0344_26840.
(22S)-Hydroxy-3-oxochol-4-en-24-oyl-CoA <=> 3,22-Dioxochol-4-en-24-oyl-CoA. (22S)-Hydroxy-3-oxochol-4-en-24-oyl-CoA + NAD+ <=> 3,22-Dioxochol-4-en-24-oyl-CoA + NADH + H+ (R13470, EC 1.1.1.-). Catalysed by (22S)-hydroxy-3-oxochol-4-en-24-oyl-CoA dehydrogenase: F0344_26875.
3,22-Dioxochol-4-en-24-oyl-CoA <=> 3-Oxopregnene-20-carboxyl-CoA. 3,22-Dioxochol-4-en-24-oyl-CoA + CoA <=> 3-Oxopregnene-20-carboxyl-CoA + Acetyl-CoA (R13471, EC 2.3.1.16). Catalysed by acetyl-CoA acyltransferase: F0344_26620, F0344_28320, F0344_05550, F0344_26840.
3-Oxo-4,17-pregnadiene-20-carboxyl-CoA <=> 17-Hydroxy-3-oxo-4-pregnene-20-carboxyl-CoA. 3-Oxo-4,17-pregnadiene-20-carboxyl-CoA + H2O <=> 17-Hydroxy-3-oxo-4-pregnene-20-carboxyl-CoA (R13473, EC 4.2.1.-). Catalysed by 3-oxo-4,17-pregnadiene-20-carboxyl-CoA hydratase alpha subunit: F0344_17150; 3-oxo-4,17-pregnadiene-20-carboxyl-CoA hydratase beta subunit: F0344_17140.
17-Hydroxy-3-oxo-4-pregnene-20-carboxyl-CoA <=> Androstenedione. 17-Hydroxy-3-oxo-4-pregnene-20-carboxyl-CoA <=> Androstenedione + Propanoyl-CoA (R13474, EC 4.1.3.-). Catalysed by 17-hydroxy-3-oxo-4-pregnene-20-carboxyl-CoA lyase: F0344_17135.
(2E)-3-[(3aS,4S,5R,7aS)-5-Hydroxy-7a-methyl-1-oxooctahydro-1H-inden-4-yl]prop-2-enoyl-CoA <=> 3-[(3aS,4S,5R,7aS)-5-Hydroxy-7a-methyl-1-oxooctahydro-1H-inden-4-yl]-3-hydroxypropanoyl-CoA. (2E)-3-[(3aS,4S,5R,7aS)-5-Hydroxy-7a-methyl-1-oxooctahydro-1H-inden-4-yl]prop-2-enoyl-CoA + H2O <=> 3-[(3aS,4S,5R,7aS)-5-Hydroxy-7a-methyl-1-oxooctahydro-1H-inden-4-yl]-3-hydroxypropanoyl-CoA (R13477, EC 4.2.1.-). Catalysed by enoyl-CoA hydratase: F0344_29925.
3-[(3aS,4S,5R,7aS)-5-Hydroxy-7a-methyl-1-oxooctahydro-1H-inden-4-yl]-3-oxopropanoyl-CoA <=> (3aS,4S,5R,7aS)-5-Hydroxy-7a-methyl-1-oxooctahydro-1H-indene-4-carboxyl-CoA + Acetyl-CoA. 3-[(3aS,4S,5R,7aS)-5-Hydroxy-7a-methyl-1-oxooctahydro-1H-inden-4-yl]-3-oxopropanoyl-CoA + CoA <=> (3aS,4S,5R,7aS)-5-Hydroxy-7a-methyl-1-oxooctahydro-1H-indene-4-carboxyl-CoA + Acetyl-CoA (R13479, EC 2.3.1.16). Catalysed by acetyl-CoA acyltransferase: F0344_26620, F0344_28320, F0344_05550, F0344_26840.
(3aS,4S,5R,7aS)-5-Hydroxy-7a-methyl-1-oxooctahydro-1H-indene-4-carboxyl-CoA <=> (7aS)-7a-Methyl-1,5-dioxo-2,3,5,6,7,7a-hexahydro-1H-indene-4-carboxyl-CoA (R13480). Catalysed by hydroxylacyl dehydrogenase: F0344_28310; acyl-CoA dehydrogenase: F0344_28335.
(3R)-2-(2-carboxyethyl)-3-methyl-6-oxocyclohex-1-ene-1-carboxyl-CoA <=> 9-Carboxy-6-methyl-3,7-dioxononanoyl-CoA. (3R)-2-(2-carboxyethyl)-3-methyl-6-oxocyclohex-1-ene-1-carboxyl-CoA + H2O <=> 9-Carboxy-6-methyl-3,7-dioxononanoyl-CoA (R13482, EC 4.1.-.-). Catalysed by COCHEA-CoA hydrolase alpha subunit: F0344_28345; COCHEA-CoA hydrolase beta subunit: F0344_28340.
9-Carboxy-6-methyl-3,7-dioxononanoyl-CoA <=> 7-Carboxy-4-methyl-5-oxoheptanoyl-CoA. 9-Carboxy-6-methyl-3,7-dioxononanoyl-CoA + CoA <=> 7-Carboxy-4-methyl-5-oxoheptanoyl-CoA + Acetyl-CoA (R13483, EC 2.3.1.16). Catalysed by acetyl-CoA acyltransferase: F0344_26620, F0344_28320, F0344_05550, F0344_26840.

Other genes on the map:
F0344_02860: CoA transferase [K01796; EC 5.1.99.4]
F0344_26865: 3-alpha,7-alpha, 12-alpha-trihydroxy-5-beta-cholest-24-enoyl-CoA hydratase [K28218; EC 4.2.1.-]
F0344_14675: acyl-CoA dehydrogenase [K28222; EC 1.3.99.-]
F0344_28355: SDR family NAD(P)-dependent oxidoreductase [K28225; EC 1.1.-.-]
F0344_28350: enoyl-CoA hydratase family protein [K28227; EC 4.1.-.-]
F0344_28305: acyl-CoA dehydrogenase [K28230; EC 1.3.99.-]
F0344_28300: acyl-CoA dehydrogenase [K28231; EC 1.3.99.-]

Modules complete in this genome:
Ectoine biosynthesis, aspartate => ectoine (M00033)
Pentose phosphate pathway (Pentose phosphate cycle) (M00004)
Pentose phosphate pathway, oxidative phase, glucose-6P => ribulose-5P (M00006)
Pentose phosphate pathway, non-oxidative phase, fructose-6P => ribose-5P (M00007)
Assimilatory sulfate reduction, sulfate => H2S (M00176)
Dissimilatory nitrate reduction, nitrate => ammonia (M00530)
Phosphate acetyltransferase-acetate kinase pathway, acetyl-CoA => acetate (M00579)
CAM (Crassulacean acid metabolism), dark (M00168)

Related pathways:
Glycolysis / Gluconeogenesis; Citrate cycle (TCA cycle); Pentose phosphate pathway; Fructose and mannose metabolism; Ascorbate and aldarate metabolism; Purine metabolism; Glycine, serine and threonine metabolism; Lysine biosynthesis; Lysine degradation; Tyrosine metabolism; Phenylalanine metabolism; Chlorocyclohexane and chlorobenzene degradation; Benzoate degradation; Fluorobenzoate degradation; Phosphonate and phosphinate metabolism; Inositol phosphate metabolism; Pyruvate metabolism; Dioxin degradation; Xylene degradation; Toluene degradation; Chloroalkane and chloroalkene degradation; Naphthalene degradation; Aminobenzoate degradation; Glyoxylate and dicarboxylate metabolism; Styrene degradation; Methane metabolism; Vitamin B6 metabolism; Nicotinate and nicotinamide metabolism; Pinene, camphor and geraniol degradation; Nitrogen metabolism; Sulfur metabolism; Caprolactam degradation; Steroid degradation
